Glutamate metabolism in Bifidobacterium longum DJO10A
Subsystem of AGORA2 Bifidobacterium longum DJO10A, a genome-scale metabolic model of Bifidobacterium longum DJO10A, version 2.01. It holds 6 reactions and 6 genes.

1. glutamate racemase (GLUR), EC 5.1.1.3
   D-Glutamate ⇌ L-glutamate  (cytosol)
   Genes: 6666666.58915.peg.125
   MetaNetX MNXR31606

2. Glutamine Synthetase (GLNS), EC 6.3.1.2
   ATP + L-glutamate + Ammonium → ADP + L-glutamine + H+ + phosphate  (cytosol)
   Genes: 6666666.58915.peg.863 or 6666666.58915.peg.185
   Rhea 16172; KEGG R00253; MetaNetX MNXR100024

3. L-Glutamate:NADP+ oxidoreductase (transaminating) (GLUOX), EC 1.4.1.13
   2 L-glutamate + NADP+ ⇌ 2-Oxoglutarate + L-glutamine + H+ + NADPH  (cytosol)
   Genes: 6666666.58915.peg.596 and 6666666.58915.peg.597
   MetaNetX MNXR31609

4. glutamate dehydrogenase (NADP) (GLUDy), EC 1.4.1.4
   L-glutamate + H2O + NADP+ ⇌ 2-Oxoglutarate + H+ + NADPH + Ammonium  (cytosol)
   Genes: 6666666.58915.peg.1475
   MetaNetX MNXR82980

5. glutamate synthase (NADPH) (GLUSy), EC 1.4.1.13
   2-Oxoglutarate + L-glutamine + H+ + NADPH → 2 L-glutamate + NADP+  (cytosol)
   Genes: 6666666.58915.peg.597 and 6666666.58915.peg.596

6. Glutamate Decarboxylase (GLUDC), EC 4.1.1.15
   L-glutamate + H+ → 4-Aminobutanoate + CO2  (cytosol)
   Rhea 17788; KEGG R00261; MetaNetX MNXR95942

Genes: 6666666.58915.peg.863, 6666666.58915.peg.185, 6666666.58915.peg.1475, 6666666.58915.peg.596, 6666666.58915.peg.597, 6666666.58915.peg.125